De Novo Triacylglycerol Biosynthesis TG(16:1(9Z)/22:2(13Z,16Z)/18:2(9Z,12Z)) (SMP0154596, PW156265)

Organism: Bos taurus
Category: Metabolite Pathway / Metabolic
Propagated by homology from SMP0021501

Description
A triglyceride (TG, triacylglycerol, TAG, or triacylglyceride) is an ester derived from glycerol and three fatty acids. Triglycerides are the main constituents of body fat in humans and other animals, as well as vegetable fat. They are also present in the blood to enable the bidirectional transference of adipose fat and blood glucose from the liver, and are a major component of human skin oils. (Wikipedia) De novo biosynthesis of triglycerides is also known as the phosphatidic acid pathway, and it is mainly associated with the liver and adipose tissue. All membrane-localized enzymes are coloured dark green in the image. First, dihydroxyacetone phosphate (or glycerone phosphate) from glycolysis is used by the cytosolic enzyme glycerol-3-phosphate dehydrogenase [NAD(+)] to synthesize sn-glycerol 3-phosphate. Second, the mitochondrial outer membrane enzyme glycerol-3-phosphate acyltransferase esterifies an acyl-group to the sn-1 position of sn-glycerol 3-phosphate to form 1-acyl-sn-glycerol 3-phosphate (lysophosphatidic acid or LPA). The next three steps are localized to the endoplasmic reticulum membrane. The enzyme 1-acyl-sn-glycerol-3-phosphate acyltransferase converts LPA into phosphatidic acid (1,2-diacyl-sn-glycerol 3-phosphate) by esterifying an acyl-group to the sn-2 position of the glycerol backbone. Next, magnesium-dependent phosphatidate phosphatase catalyzes the conversion of phosphatidic acid into diacylglycerol. Last, the enzyme diacylglycerol O-acyltransferase synthesizes triacylglycerol from diacylglycerol and a fatty acyl-CoA.

Proteins
Glycerol-3-phosphate dehydrogenase [NAD(+)], cytoplasmic (GPD1, Q5EA88)

Metabolites
Coenzyme A; DG(16:1(9Z)/22:2(13Z,16Z)/0:0); Dihydroxyacetone phosphate; Docosadienoyl-CoA; Glycerol 3-phosphate; Hydrogen Ion; Linoleoyl-CoA; LysoPA(16:1(9Z)/0:0); NAD; NADH; PA(16:1(9Z)/22:2(13Z,16Z)); Palmitoleyl-CoA; Phosphate; TG(16:1(9Z)/22:2(13Z,16Z)/18:2(9Z,12Z)); Water

Reactions among these elements
1. Dihydroxyacetone phosphate + NADH => Glycerol 3-phosphate + NAD; catalysed by Glycerol-3-phosphate dehydrogenase [NAD(+)], cytoplasmic (GPD1)
2. Palmitoleyl-CoA + Glycerol 3-phosphate => Coenzyme A + LysoPA(16:1(9Z)/0:0); catalysed by Glycerol-3-phosphate acyltransferase (GNPAT), glycerol-3-phosphate acyltransferase
3. LysoPA(16:1(9Z)/0:0) + Docosadienoyl-CoA => Coenzyme A + PA(16:1(9Z)/22:2(13Z,16Z)); catalysed by 1-Acyl-sn-glycerol-3-phosphate acyltransferase (AGPAT1)
4. PA(16:1(9Z)/22:2(13Z,16Z)) + Water => DG(16:1(9Z)/22:2(13Z,16Z)/0:0) + Phosphate; catalysed by Phosphatidate phosphatase
5. DG(16:1(9Z)/22:2(13Z,16Z)/0:0) + Linoleoyl-CoA => TG(16:1(9Z)/22:2(13Z,16Z)/18:2(9Z,12Z)) + Coenzyme A; catalysed by Diacylglycerol O-acyltransferase

References
PMID 16305752, PMID 16276094, PMID 11860120, PMID 19393038, PMID 11827942, PMID 12077321